Glycolysis / Gluconeogenesis in Lacticaseibacillus rhamnosus
Subsystem of Lactobacillus rhamnosus strain 784_LRHA (Tjmoutinho/Lactobacillus), a genome-scale metabolic model of Lacticaseibacillus rhamnosus. It holds 23 reactions and 34 genes.
The model file names no subsystems; reactions are grouped by the subsystem or pathway that their identifiers have in BiGG, VMH, KEGG or MetaCyc, so a group may be only a fragment of its pathway.

1. ATP:oxaloacetate carboxy-lyase (transphosphorylating;phosphoenolpyruvate-forming) (rxn00247_c), EC 4.1.1.49
   ATP + Oxaloacetate -> ADP + CO2 + Phosphoenolpyruvate  (cytosol)
   Genes: 47715__SBML_DOTpSBML_DOT__peg_._719

2. ITP:oxaloacetate carboxy-lyase (adding ITP; phosphoenolpyruvate-forming) (rxn00519_c), EC 4.1.1.32
   Oxaloacetate + ITP <-> CO2 + Phosphoenolpyruvate + IDP  (cytosol)
   Genes: 47715__SBML_DOTpSBML_DOT__peg_._2725

3. ATP:pyruvate 2-O-phosphotransferase (rxn00148_c), EC 2.7.1.40
   ATP + Pyruvate <-> ADP + Phosphoenolpyruvate + H+  (cytosol)
   Genes: 47715__SBML_DOTpSBML_DOT__peg_._551

4. 2-phospho-D-glycerate hydro-lyase (phosphoenolpyruvate-forming) (rxn00459_c), EC 4.2.1.11
   2-Phospho-D-glycerate <-> H2O + Phosphoenolpyruvate  (cytosol)
   Genes: 47715__SBML_DOTpSBML_DOT__peg_._528

5. Salicin 6-phosphate glucohydrolase (rxn03482_c), EC 3.2.1.86
   H2O + Salicin-6P -> beta-D-Glucose 6-phosphate + Saligenin  (cytosol)
   Genes: (47715__SBML_DOTpSBML_DOT__peg_._1034 or 47715__SBML_DOTpSBML_DOT__peg_._2291 or 47715__SBML_DOTpSBML_DOT__peg_._2599 or 47715__SBML_DOTpSBML_DOT__peg_._674 or 47715__SBML_DOTpSBML_DOT__peg_._705) or (47715__SBML_DOTpSBML_DOT__peg_._1034 or 47715__SBML_DOTpSBML_DOT__peg_._2291 or 47715__SBML_DOTpSBML_DOT__peg_._2599 or 47715__SBML_DOTpSBML_DOT__peg_._674 or 47715__SBML_DOTpSBML_DOT__peg_._705)

6. beta-D-Glucose 6-phosphate ketol-isomerase (rxn02380_c), EC 5.3.1.9
   beta-D-Glucose 6-phosphate <-> D-fructose-6-phosphate  (cytosol)
   Genes: 47715__SBML_DOTpSBML_DOT__peg_._134 or 47715__SBML_DOTpSBML_DOT__peg_._67

7. ATP:beta-D-glucose 6-phosphotransferase (rxn01169_c), EC 2.7.1.1, 2.7.1.2
   ATP + beta-D-Glucose <-> ADP + H+ + beta-D-Glucose 6-phosphate  (cytosol)
   Genes: 47715__SBML_DOTpSBML_DOT__peg_._2756

8. alpha-D-Glucose 6-phosphate ketol-isomerase (rxn01977_c), EC 5.1.3.15, 5.3.1.9
   D-glucose-6-phosphate <-> beta-D-Glucose 6-phosphate  (cytosol)
   Genes: 47715__SBML_DOTpSBML_DOT__peg_._134 or 47715__SBML_DOTpSBML_DOT__peg_._67

9. D-Glyceraldehyde-3-phosphate:NAD+ oxidoreductase(phosphorylating) (rxn00781_c), EC 1.2.1.12, 1.2.1.59
   NAD + Phosphate + Glyceraldehyde3-phosphate <-> NADH + H+ + 1,3-Bisphospho-D-glycerate  (cytosol)
   Genes: 47715__SBML_DOTpSBML_DOT__peg_._531

10. ATP:3-phospho-D-glycerate 1-phosphotransferase (rxn01100_c), EC 2.7.2.3
   ATP + 3-Phosphoglycerate <-> ADP + 1,3-Bisphospho-D-glycerate  (cytosol)
   Genes: 47715__SBML_DOTpSBML_DOT__peg_._530

11. 3-phospho-D-glycerate 1,2-phosphomutase (rxn01216_c), EC 5.4.2.1, 5.4.2.4
   H+ + 1,3-Bisphospho-D-glycerate <-> DPG  (cytosol)
   Genes: 47715__SBML_DOTpSBML_DOT__peg_._1865

12. GTP:oxaloacetate carboxy-lyase (adding GTP;phosphoenolpyruvate-forming) (rxn00305_c), EC 4.1.1.32
   Oxaloacetate + GTP -> CO2 + GDP + Phosphoenolpyruvate  (cytosol)
   Genes: 47715__SBML_DOTpSBML_DOT__peg_._2725

13. (S)-Lactate:NAD+ oxidoreductase (rxn00499_c), EC 1.1.1.27
   NAD + L-Lactate <-> NADH + Pyruvate + H+  (cytosol)
   Genes: (47715__SBML_DOTpSBML_DOT__peg_._1686 or 47715__SBML_DOTpSBML_DOT__peg_._1753 or 47715__SBML_DOTpSBML_DOT__peg_._186 or 47715__SBML_DOTpSBML_DOT__peg_._2655) or (47715__SBML_DOTpSBML_DOT__peg_._1686 or 47715__SBML_DOTpSBML_DOT__peg_._1753 or 47715__SBML_DOTpSBML_DOT__peg_._186 or 47715__SBML_DOTpSBML_DOT__peg_._2655)

14. pyruvate:thiamin diphosphate acetaldehydetransferase (decarboxylating) (rxn00011_c), EC 1.2.4.1, 2.2.1.6, 4.1.1.1
   Pyruvate + TPP + H+ -> CO2 + 2-Hydroxyethyl-ThPP  (cytosol)
   Genes: 47715__SBML_DOTpSBML_DOT__peg_._1495 or (47715__SBML_DOTpSBML_DOT__peg_._1749 and 47715__SBML_DOTpSBML_DOT__peg_._1750)

15. 2-(alpha-Hydroxyethyl)thiamine diphosphate:lipoamide (rxn02342_c), EC 1.2.4.1
   Lipoamide + 2-Hydroxyethyl-ThPP <-> TPP + S-Acetyldihydrolipoamide  (cytosol)
   Genes: 47715__SBML_DOTpSBML_DOT__peg_._1749 and 47715__SBML_DOTpSBML_DOT__peg_._1750

16. acetyl-CoA:enzyme N6-(dihydrolipoyl)lysine S-acetyltransferase (rxn01871_c), EC 2.3.1.12
   Acetyl-CoA + Dihydrolipoamide <-> CoA + S-Acetyldihydrolipoamide  (cytosol)
   Genes: 47715__SBML_DOTpSBML_DOT__peg_._1751

17. D-glyceraldehyde-3-phosphate aldose-ketose-isomerase (rxn00747_c), EC 5.3.1.1
   Glyceraldehyde3-phosphate <-> Glycerone-phosphate  (cytosol)
   Genes: 47715__SBML_DOTpSBML_DOT__peg_._1438 or 47715__SBML_DOTpSBML_DOT__peg_._529

18. D-Glucose-1-phosphate:D-glucose-1-phosphate 6-phosphotransferase (rxn00705_c), EC 2.7.1.41
   2 H+ + 2 Glucose-1-phosphate <-> D-Glucose + alpha-D-glucose-1,6-biphosphate  (cytosol)
   Genes: 47715__SBML_DOTpSBML_DOT__peg_._1207 or 47715__SBML_DOTpSBML_DOT__peg_._637

19. D-glucose 1-epimerase (rxn01171_c), EC 5.1.3.3
   D-Glucose <-> beta-D-Glucose  (cytosol)
   Genes: 47715__SBML_DOTpSBML_DOT__peg_._1247 or 47715__SBML_DOTpSBML_DOT__peg_._2764

20. Arbutin 6-phosphate glucohydrolase (rxn03481_c), EC 3.2.1.86
   H2O + Arbutin-6P -> Quinol + beta-D-Glucose 6-phosphate  (cytosol)
   Genes: (47715__SBML_DOTpSBML_DOT__peg_._1034 or 47715__SBML_DOTpSBML_DOT__peg_._2291 or 47715__SBML_DOTpSBML_DOT__peg_._2599 or 47715__SBML_DOTpSBML_DOT__peg_._674 or 47715__SBML_DOTpSBML_DOT__peg_._705) or (47715__SBML_DOTpSBML_DOT__peg_._1034 or 47715__SBML_DOTpSBML_DOT__peg_._2291 or 47715__SBML_DOTpSBML_DOT__peg_._2599 or 47715__SBML_DOTpSBML_DOT__peg_._674 or 47715__SBML_DOTpSBML_DOT__peg_._705)

21. 2-Phospho-D-glycerate 2,3-phosphomutase (rxn01106_c), EC 5.4.2.1, 5.4.2.11, 5.4.2.12
   2-Phospho-D-glycerate <-> 3-Phosphoglycerate  (cytosol)
   Genes: 47715__SBML_DOTpSBML_DOT__peg_._1906 or 47715__SBML_DOTpSBML_DOT__peg_._938

22. Ethanol:NAD+ oxidoreductase (rxn00543_c), EC 1.1.1.1, 1.1.1.71
   NAD + Ethanol <-> NADH + H+ + Acetaldehyde  (cytosol)
   Genes: (47715__SBML_DOTpSBML_DOT__peg_._1556 or 47715__SBML_DOTpSBML_DOT__peg_._655) or (47715__SBML_DOTpSBML_DOT__peg_._1556 or 47715__SBML_DOTpSBML_DOT__peg_._655)

23. alpha-D-Glucose 1-phosphate 1,6-phosphomutase (rxn00704_c), EC 5.4.2.2, 5.4.2.5
   Glucose-1-phosphate <-> D-glucose-6-phosphate  (cytosol)
   Genes: 47715__SBML_DOTpSBML_DOT__peg_._518

Genes: 47715__SBML_DOTpSBML_DOT__peg_._719, 47715__SBML_DOTpSBML_DOT__peg_._1749, 47715__SBML_DOTpSBML_DOT__peg_._1750, 47715__SBML_DOTpSBML_DOT__peg_._2725, 47715__SBML_DOTpSBML_DOT__peg_._551, 47715__SBML_DOTpSBML_DOT__peg_._1034, 47715__SBML_DOTpSBML_DOT__peg_._2291, 47715__SBML_DOTpSBML_DOT__peg_._2599, 47715__SBML_DOTpSBML_DOT__peg_._674, 47715__SBML_DOTpSBML_DOT__peg_._705, 47715__SBML_DOTpSBML_DOT__peg_._531, 47715__SBML_DOTpSBML_DOT__peg_._134, 47715__SBML_DOTpSBML_DOT__peg_._67, 47715__SBML_DOTpSBML_DOT__peg_._1686, 47715__SBML_DOTpSBML_DOT__peg_._1753, 47715__SBML_DOTpSBML_DOT__peg_._186, 47715__SBML_DOTpSBML_DOT__peg_._2655, 47715__SBML_DOTpSBML_DOT__peg_._1438, 47715__SBML_DOTpSBML_DOT__peg_._529, 47715__SBML_DOTpSBML_DOT__peg_._1751, 47715__SBML_DOTpSBML_DOT__peg_._2756, 47715__SBML_DOTpSBML_DOT__peg_._1207, 47715__SBML_DOTpSBML_DOT__peg_._637, 47715__SBML_DOTpSBML_DOT__peg_._530, 47715__SBML_DOTpSBML_DOT__peg_._1906, 47715__SBML_DOTpSBML_DOT__peg_._938, 47715__SBML_DOTpSBML_DOT__peg_._1556, 47715__SBML_DOTpSBML_DOT__peg_._655, 47715__SBML_DOTpSBML_DOT__peg_._1495, 47715__SBML_DOTpSBML_DOT__peg_._528, 47715__SBML_DOTpSBML_DOT__peg_._1865, 47715__SBML_DOTpSBML_DOT__peg_._518, 47715__SBML_DOTpSBML_DOT__peg_._1247, 47715__SBML_DOTpSBML_DOT__peg_._2764